A KEGG organism pathway
Organism: Lysobacter sp. CW239 (Prokaryotes > Bacteria > other Gammaproteobacteria > Lysobacter)
Genes are placed on KEGG's reference pathway by orthology. The organism may not use every step.
Only part of this genome's gene assignments is listed here.

[Genes]
  pnp (H2514_08305): polyribonucleotide nucleotidyltransferase [K00962; EC 2.7.7.8]
  ruvC (H2514_02190): crossover junction endodeoxyribonuclease RuvC [K01159; EC 3.1.21.10]
  polA (H2514_12670): DNA polymerase I [K02335; EC 2.7.7.7]
  dnaE (H2514_04410): DNA polymerase III subunit alpha [K02337; EC 2.7.7.7]
  dnaN (H2514_00010): DNA polymerase III subunit beta [K02338; EC 2.7.7.7]
  dnaQ (H2514_03975): DNA polymerase III subunit epsilon [K02342; EC 2.7.7.7]
  dnaX (H2514_04020): DNA polymerase III subunit gamma/tau [K02343; EC 2.7.7.7]
  ssb (H2514_09515): single-strand DNA-binding protein [K03111]
  ruvB (H2514_02205): holliday junction DNA helicase RuvB [K03551; EC 5.6.2.4]
  recX (H2514_05135): regulatory protein [K03565]
  recD (H2514_07855): exodeoxyribonuclease V alpha subunit [K03581; EC 3.1.11.5]
  recC (H2514_07865): exodeoxyribonuclease V gamma subunit [K03583; EC 3.1.11.5]
  recO (H2514_04185): DNA repair protein RecO (recombination protein O) [K03584]
  recF (H2514_00015): DNA replication and repair protein RecF [K03629]
  recN (H2514_07380): DNA repair protein RecN (Recombination protein N) [K03631]
  recQ (H2514_02260): ATP-dependent DNA helicase RecQ [K03654; EC 5.6.2.4]
  recG (H2514_10825): ATP-dependent DNA helicase RecG [K03655; EC 5.6.2.4]
  uvrD (H2514_12700): ATP-dependent DNA helicase UvrD/PcrA/SRS2 [K03657; EC 5.6.2.4]
  H2514_00595: primosomal protein N' [K04066; EC 5.6.2.4]
  recJ (H2514_07335): single-stranded-DNA-specific exonuclease [K07462; EC 3.1.-.-]

This pathway is Homologous recombination - Lysobacter sp. CW239.
KEGG pathway lyw03440
Class: Genetic Information Processing > Replication and repair
